Gut microbiome atlas model msp_1093: Transport
Organism: [Clostridium] sp. 27 14 (metagenomic species pangenome msp_1093)
142 reactions.
The model file names no subsystems; reactions are grouped by the subsystem or pathway that their identifiers have in BiGG, VMH, KEGG or MetaCyc, so a group may be only a fragment of its pathway.

1. t_Cl
   Cl- [boundary] <-> Cl- [cytosol]

2. t_Sulfate
   Sulfate [boundary] <-> Sulfate [cytosol]

3. t_Cu2+
   Cu2+ [boundary] <-> Cu2+ [cytosol]

4. t_Mg
   Mg [boundary] <-> Mg [cytosol]

5. t_Ca2+
   Ca2+ [boundary] <-> Ca2+ [cytosol]

6. t_NH3
   NH3 [boundary] <-> NH3 [cytosol]

7. t_H2O
   H2O [boundary] <-> H2O [cytosol]

8. t_Biomass
   Biomass [boundary] <-> Biomass [cytosol]

9. t_D-Lactate
   D-Lactate [boundary] <-> D-Lactate [cytosol]

10. t_Ethanol
   Ethanol [boundary] <-> Ethanol [cytosol]

11. t_Formate
   Formate [boundary] <-> Formate [cytosol]

12. t_H2
   H2 [boundary] <-> H2 [cytosol]

13. t_L-Lactate
   L-Lactate [boundary] <-> L-Lactate [cytosol]

14. t_Nitrite
   Nitrite [boundary] <-> Nitrite [cytosol]

15. t_Phosphate
   Phosphate [boundary] <-> Phosphate [cytosol]

16. t_Propionate
   Propionate [boundary] <-> Propionate [cytosol]

17. t_O2
   O2 [boundary] <-> O2 [cytosol]

18. t_D-Glucose
   D-Glucose [boundary] <-> D-Glucose [cytosol]

19. t_CO2
   CO2 [boundary] <-> CO2 [cytosol]

20. t_Acetate
   Acetate [boundary] <-> Acetate [cytosol]

21. t_Succinate
   Succinate [boundary] <-> Succinate [cytosol]

22. t_H2S
   H2S [boundary] <-> H2S [cytosol]

23. t_Fe2
   Fe2+ [boundary] <-> Fe2+ [cytosol]

24. t_fe3
   fe3 [boundary] <-> fe3 [cytosol]

25. t_Acetaldehyde
   Acetaldehyde [boundary] <-> Acetaldehyde [cytosol]

26. t_Adenosine
   Adenosine [boundary] <-> Adenosine [cytosol]

27. t_AMP
   AMP [boundary] <-> AMP [cytosol]

28. t_Amylotriose
   Amylotriose [boundary] <-> Amylotriose [cytosol]

29. t_BIOT
   BIOT [boundary] <-> BIOT [cytosol]

30. t_Cytidine
   Cytidine [boundary] <-> Cytidine [cytosol]

31. t_Cytosine
   Cytosine [boundary] <-> Cytosine [cytosol]

32. t_DAlanine
   D-Alanine [boundary] <-> D-Alanine [cytosol]

33. t_Deoxyadenosine
   Deoxyadenosine [boundary] <-> Deoxyadenosine [cytosol]

34. t_Deoxyguanosine
   Deoxyguanosine [boundary] <-> Deoxyguanosine [cytosol]

35. t_Deoxyinosine
   Deoxyinosine [boundary] <-> Deoxyinosine [cytosol]

36. t_Deoxyuridine
   Deoxyuridine [boundary] <-> Deoxyuridine [cytosol]

37. t_DRibose
   D-Ribose [boundary] <-> D-Ribose [cytosol]

38. t_DSerine
   D-Serine [boundary] <-> D-Serine [cytosol]

39. t_Glycerol
   Glycerol [boundary] <-> Glycerol [cytosol]

40. t_GSH
   GSH [boundary] <-> GSH [cytosol]

41. t_Guanine
   Guanine [boundary] <-> Guanine [cytosol]

42. t_H2S2O3
   H2S2O3 [boundary] <-> H2S2O3 [cytosol]

43. t_Heme
   Heme [boundary] <-> Heme [cytosol]

44. t_Homocysteine
   Homocysteine [boundary] <-> Homocysteine [cytosol]

45. t_HYXN
   HYXN [boundary] <-> HYXN [cytosol]

46. t_Inosine
   Inosine [boundary] <-> Inosine [cytosol]

47. t_LAlanine
   L-Alanine [boundary] <-> L-Alanine [cytosol]

48. t_LArabinose
   L-Arabinose [boundary] <-> L-Arabinose [cytosol]

49. t_LArginine
   L-Arginine [boundary] <-> L-Arginine [cytosol]

50. t_LAsparagine
   L-Asparagine [boundary] <-> L-Asparagine [cytosol]

51. t_LAspartate
   L-Aspartate [boundary] <-> L-Aspartate [cytosol]

52. t_LCysteine
   L-Cysteine [boundary] <-> L-Cysteine [cytosol]

53. t_LGlutamate
   L-Glutamate [boundary] <-> L-Glutamate [cytosol]

54. t_LGlutamine
   L-Glutamine [boundary] <-> L-Glutamine [cytosol]

55. t_LHistidine
   L-Histidine [boundary] <-> L-Histidine [cytosol]

56. t_LInositol
   L-Inositol [boundary] <-> L-Inositol [cytosol]

57. t_LIsoleucine
   L-Isoleucine [boundary] <-> L-Isoleucine [cytosol]

58. t_LLeucine
   L-Leucine [boundary] <-> L-Leucine [cytosol]

59. t_LLysine
   L-Lysine [boundary] <-> L-Lysine [cytosol]

60. t_LMethionine
   L-Methionine [boundary] <-> L-Methionine [cytosol]

61. t_LPhenylalanine
   L-Phenylalanine [boundary] <-> L-Phenylalanine [cytosol]

62. t_LThreonine
   L-Threonine [boundary] <-> L-Threonine [cytosol]

63. t_LTryptophan
   L-Tryptophan [boundary] <-> L-Tryptophan [cytosol]

64. t_LTyrosine
   L-Tyrosine [boundary] <-> L-Tyrosine [cytosol]

65. t_LValine
   L-Valine [boundary] <-> L-Valine [cytosol]

66. t_Maltose
   Maltose [boundary] <-> Maltose [cytosol]

67. t_Niacin
   Niacin [boundary] <-> Niacin [cytosol]

68. t_Ornithine
   Ornithine [boundary] <-> Ornithine [cytosol]

69. t_PPi
   PPi [boundary] <-> PPi [cytosol]

70. t_XAN
   XAN [boundary] <-> XAN [cytosol]

71. t_5Deoxyadenosine
   5'-Deoxyadenosine [boundary] <-> 5'-Deoxyadenosine [cytosol]

72. t_Acetoacetate
   Acetoacetate [boundary] <-> Acetoacetate [cytosol]

73. t_Calomide
   Calomide [boundary] <-> Calomide [cytosol]

74. t_Carnosine
   Carnosine [boundary] <-> Carnosine [cytosol]

75. t_Cbl
   Cbl [boundary] <-> Cbl [cytosol]

76. t_Citrate
   Citrate [boundary] <-> Citrate [cytosol]

77. t_CysGly
   Cys-Gly [boundary] <-> Cys-Gly [cytosol]

78. t_Glycine
   Glycine [boundary] <-> Glycine [cytosol]

79. t_Glycolaldehyde
   Glycolaldehyde [boundary] <-> Glycolaldehyde [cytosol]

80. t_LProline
   L-Proline [boundary] <-> L-Proline [cytosol]

81. t_Maltohexaose
   Maltohexaose [boundary] <-> Maltohexaose [cytosol]

82. t_Methanol
   Methanol [boundary] <-> Methanol [cytosol]

83. t_NAcetylDglucosamine
   N-Acetyl-D-glucosamine [boundary] <-> N-Acetyl-D-glucosamine [cytosol]

84. t_Putrescine
   Putrescine [boundary] <-> Putrescine [cytosol]

85. t_Pyridoxal
   Pyridoxal [boundary] <-> Pyridoxal [cytosol]

86. t_Riboflavin
   Riboflavin [boundary] <-> Riboflavin [cytosol]

87. t_Spermidine
   Spermidine [boundary] <-> Spermidine [cytosol]

88. t_Sucrose
   Sucrose [boundary] <-> Sucrose [cytosol]

89. t_Taurine
   Taurine [boundary] <-> Taurine [cytosol]

90. t_Thiamin
   Thiamin [boundary] <-> Thiamin [cytosol]

91. t_Thymidine
   Thymidine [boundary] <-> Thymidine [cytosol]

92. t_Uracil
   Uracil [boundary] <-> Uracil [cytosol]

93. t_Uridine
   Uridine [boundary] <-> Uridine [cytosol]

94. t_Mn2+
   Mn2+ [boundary] <-> Mn2+ [cytosol]

95. t_Fumarate
   Fumarate [boundary] <-> Fumarate [cytosol]

96. t_Adenine
   Adenine [boundary] <-> Adenine [cytosol]

97. t_Nicotinamide
   Nicotinamide [boundary] <-> Nicotinamide [cytosol]

98. t_4-Hydroxybenzoate
   4-Hydroxybenzoate [boundary] <-> 4-Hydroxybenzoate [cytosol]

99. t_Co2+
   Co2+ [boundary] <-> Co2+ [cytosol]

100. t_D-Glutamate
   D-Glutamate [boundary] <-> D-Glutamate [cytosol]

101. t_Chorismate
   Chorismate [boundary] <-> Chorismate [cytosol]

102. t_Folate
   Folate [boundary] <-> Folate [cytosol]

103. t_Siroheme
   Siroheme [boundary] <-> Siroheme [cytosol]

104. t_Menaquinone 7
   Menaquinone 7 [boundary] <-> Menaquinone 7 [cytosol]

105. NADH dehydrogenase (menaquinone-7 & 4 protons) (rxn13727), EC 1.6.5.3
   NADH [cytosol] + 5 H+ [cytosol] + Menaquinone 7 [cytosol] -> NAD [cytosol] + mql7 [cytosol] + 4 H+ [extracellularC]

106. NADH dehydrogenase (Menaquinone 7 & 2 protons) (rxn12665)
   NADH [cytosol] + 3 H+ [cytosol] + Menaquinone 7 [cytosol] -> NAD [cytosol] + mql7 [cytosol] + 2 H+ [extracellularC]

107. t_2-Demethylmenaquinone 8
   2-Demethylmenaquinone 8 [boundary] <-> 2-Demethylmenaquinone 8 [cytosol]

108. NADH dehydrogenase (demethylmenaquinone-8 & 3 protons) (periplasm) (rxn08974), EC 1.6.5.3
   NADH [cytosol] + 2-Demethylmenaquinone 8 [cytosol] + H+ [extracellularC] -> NAD [cytosol] + 2-Demethylmenaquinol 8 [cytosol]

109. NADH dehydrogenase (demethylmenaquinone-8 & 2.8 protons) (rxn10124), EC 1.6.5.3
   NADH [cytosol] + 3.8 H+ [cytosol] + 2-Demethylmenaquinone 8 [cytosol] -> NAD [cytosol] + 2-Demethylmenaquinol 8 [cytosol] + 2.8 H+ [extracellularC]

110. t_Menaquinone 8
   Menaquinone 8 [boundary] <-> Menaquinone 8 [cytosol]

111. NADH dehydrogenase (menaquinone-8 & 3 protons) (periplasm) (rxn08973), EC 1.6.5.3
   NADH [cytosol] + 4 H+ [cytosol] + Menaquinone 8 [cytosol] -> NAD [cytosol] + Menaquinol 8 [cytosol] + 3 H+ [extracellularC]

112. NADH dehydrogenase (menaquinone-8 & 2 protons) (rxn10123), EC 1.6.5.3
   NADH [cytosol] + 3 H+ [cytosol] + Menaquinone 8 [cytosol] -> NAD [cytosol] + Menaquinol 8 [cytosol] + 2 H+ [extracellularC]

113. t_Ubiquinone-8
   Ubiquinone-8 [boundary] <-> Ubiquinone-8 [cytosol]

114. t_2-Oxobutyrate
   2-Oxobutyrate [boundary] <-> 2-Oxobutyrate [cytosol]

115. t_3MOP
   3MOP [boundary] <-> 3MOP [cytosol]

116. t_Neu5Ac
   Neu5Ac [boundary] <-> Neu5Ac [cytosol]

117. t_Glycerol-3-phosphate
   Glycerol-3-phosphate [boundary] <-> Glycerol-3-phosphate [cytosol]

118. t_H+
   H+ [boundary] <-> H+ [cytosol]

119. t_Nicotinamide ribonucleotide
   Nicotinamide ribonucleotide [boundary] <-> Nicotinamide ribonucleotide [cytosol]

120. t_PAN
   PAN [boundary] <-> PAN [cytosol]

121. t_Pyridoxal phosphate
   Pyridoxal phosphate [boundary] <-> Pyridoxal phosphate [cytosol]

122. t_Zn2+
   Zn2+ [boundary] <-> Zn2+ [cytosol]

123. t_1,2-Diacyl-sn-glycerol dioctadecanoyl
   1,2-Diacyl-sn-glycerol dioctadecanoyl [boundary] <-> 1,2-Diacyl-sn-glycerol dioctadecanoyl [cytosol]

124. t_meso-2,6-Diaminopimelate
   meso-2,6-Diaminopimelate [boundary] <-> meso-2,6-Diaminopimelate [cytosol]

125. t_L-Serine
   L-Serine [boundary] <-> L-Serine [cytosol]

126. t_D-Fructose
   D-Fructose [boundary] <-> D-Fructose [cytosol]

127. t_D-Mannose
   D-Mannose [boundary] <-> D-Mannose [cytosol]

128. t_beta D-Galactose
   beta D-Galactose [boundary] <-> beta D-Galactose [cytosol]

129. t_Arabinan
   Arabinan [boundary] <-> Arabinan [cytosol]

130. t_Starch
   Starch [boundary] <-> Starch [cytosol]

131. t_octanoate
   octanoate [boundary] <-> octanoate [cytosol]

132. t_Amylose
   Amylose [boundary] <-> Amylose [cytosol]

133. t_Raffinose_Melitose
   Melitose [boundary] <-> Melitose [cytosol]

134. t_Isovaleric_acid
   Isovaleric acid [boundary] <-> Isovaleric acid [cytosol]

135. t_H2O2
   H2O2 [boundary] <-> H2O2 [cytosol]

136. t_Nitric_oxide
   NO [boundary] <-> NO [cytosol]

137. NADH dehydrogenase (ubiquinone-8 & 3 protons) (periplasm) (rxn08972), EC 1.6.5.3
   NADH [cytosol] + 4 H+ [cytosol] + Ubiquinone-8 [cytosol] -> NAD [cytosol] + Ubiquinol-8 [cytosol] + 3 H+ [extracellularC]

138. NADH:ubiquinone oxidoreductase (rxn06111), EC 1.6.5.3, 1.6.99.3
   QH2 [cytosol] -> Q [cytosol] + 2 H+ [extracellularC]

139. NADH dehydrogenase (ubiquinone-8 & 4 protons) (rxn13726), EC 1.6.5.3
   NADH [cytosol] + 5 H+ [cytosol] + Ubiquinone-8 [cytosol] -> NAD [cytosol] + Ubiquinol-8 [cytosol] + 4 H+ [extracellularC]

140. NADH dehydrogenase (methylmenaquinone-7 & 4 protons) (rxn13729), EC 1.6.5.3
   NADH [cytosol] + 5 H+ [cytosol] + methylmenaquinone 7 [cytosol] -> NAD [cytosol] + methymenaquinol 7 [cytosol] + 4 H+ [extracellularC]

141. NADH dehydrogenase (ubiquinone-8 & 3.5 protons) (rxn10122), EC 1.6.5.3
   NADH [cytosol] + 4.5 H+ [cytosol] + Ubiquinone-8 [cytosol] -> NAD [cytosol] + Ubiquinol-8 [cytosol] + 3.5 H+ [extracellularC]

142. t_Sulfite
   Sulfite [boundary] <-> Sulfite [cytosol]